912594.4 (emmamglass/ProbioticsAndWomensHealth), a genome-scale metabolic model of Mycolicibacterium iranicum: subsystems with one or two reactions
The model file names no subsystems; reactions are grouped by the subsystem or pathway that their identifiers have in BiGG, VMH, KEGG or MetaCyc, so a group may be only a fragment of its pathway.
Identifiers like mcht:MCHIJ_42380 are KEGG genes, often of other species, which seem to stand in for this genome's matching genes.

1. acetyl-CoA:demethylphosphinothricin N-acetyltransferase, EC 2.3.1.-, 2.3.1.183
   Demethylphosphinothricin + Acetyl-CoA <=> CoA + H+ + N-Adpt  (cytosol)
   Genes: ag:CAA35093
2. N-acetyldemethylphosphinothricin:L-alanine:L-alanine ligase(AMP-forming)
   N-Adpt + 2 L-Alanine + H2O + 3 ATP <=> N-Acetyldemethylphosphinothricin tripeptide + 3 PPi + 3 AMP + 6 H+  (cytosol)
   Genes: ag:CAJ14037 or ag:CAJ14039
Subsystem: Phosphonate and phosphinate metabolism

1. Atech2, EC 4.2.1.119, 4.2.1.17, 4.2.1.55
   3-Hydroxybutanoyl-CoA <=> H2O + Crotonyl-CoA  (cytosol)
   Genes: mcht:MCHIJ_42380 or mdu:MDUV_10340 or mauu:NCTC10437_03833 or amyb:BKN51_05285 or msp:Mspyr1_46770 or mkn:MKAN_10100 or mauu:NCTC10437_01327 or mye:AB431_25730 or mauu:NCTC10437_00634 or mva:Mvan_1226 or mauu:NCTC10437_01053 or mva:Mvan_4851 or mvq:MYVA_4022 or msp:Mspyr1_14610 or sdf:ACG33_12435 or mgi:Mflv_1568 or mva:Mvan_4253 or mye:AB431_14425 or mdu:MDUV_10150 or mdu:MDUV_28980 or fri:FraEuI1c_5280 or mcb:Mycch_1731 or mva:Mvan_5216 or mcb:Mycch_3990 or stri:C7M71_000520 or mgi:Mflv_4354 or mrh:MycrhN_0130 or mva:Mvan_1272 or dex:HWD60_13890 or mvq:MYVA_1709 or mva:Mvan_5613 or mauu:NCTC10437_04408 or mvq:MYVA_4811 or mauu:NCTC10437_01941 or mauu:NCTC10437_02189 or dih:G7047_23800 or mcb:Mycch_2459
Subsystem: unsaturated, even numbered fatty acid beta-oxidation

1. S-sulfanylglutathione:oxygen oxidoreductase, EC 1.13.11.18
   S-Sulfanylglutathione + H2O + O2 => GSH + H+ + Sulfite  (cytosol)
   Genes: age:AA314_00822
Subsystem: sulfide oxidation III (persulfide dioxygenase)

1. R05677
   N-Acetylpuromycin + H2O <=> Acetate + Puromycin  (cytosol)
   Genes: ag:CAA63158
2. rxn03942, EC 2.3.-.-
   N6,N6,O-Trimethylpuromycin-5'-phosphate + Acetyl-CoA => N-Acetyl-N6,N6,O-tridemethylpuromycin-5'-phosphate + CoA + H+  (cytosol)
   Genes: ag:AAA64928
Subsystem: Puromycin biosynthesis

1. D-Threo-2,4-Diaminopentanoate:Nadp+ Oxidoreductase(Deaminating), EC 1.4.1.12
   2,4-Diaminopentanoate + H2O + NADP <=> 2-Amino-4-oxopentanoate + NADPH + NH3 + H+  (cytosol)
   Genes: mdu:MDUV_09570 or mauu:NCTC10437_00269 or mdu:MDUV_09580 or mauu:NCTC10437_03529 or myo:OEM_16650 or mva:Mvan_5585 or mauu:NCTC10437_04699 or mdu:MDUV_09740 or mdu:MDUV_00200 or mauu:NCTC10437_00541 or mgi:Mflv_1277 or mdx:BTO20_08055 or mauu:NCTC10437_03697 or mye:AB431_14525 or mdu:MDUV_10120 or mauu:NCTC10437_04709 or mauu:NCTC10437_02865 or mva:Mvan_4922
2. D-threo-2,4-diaminopentanoate:NAD+ oxidoreductase (deaminating), EC 1.4.1.12
   H2O + NAD + 2,4-Diaminopentanoate <=> NADH + NH3 + H+ + 2-Amino-4-oxopentanoate  (cytosol)
   Genes: mdu:MDUV_09570 or mauu:NCTC10437_00269 or mdu:MDUV_09580 or mauu:NCTC10437_03529 or myo:OEM_16650 or mva:Mvan_5585 or mauu:NCTC10437_04699 or mdu:MDUV_09740 or mdu:MDUV_00200 or mauu:NCTC10437_00541 or mgi:Mflv_1277 or mdx:BTO20_08055 or mauu:NCTC10437_03697 or mye:AB431_14525 or mdu:MDUV_10120 or mauu:NCTC10437_04709 or mauu:NCTC10437_02865 or mva:Mvan_4922
Subsystem: D-Arginine and D-ornithine metabolism

1. Phosphoenolpyruvate:glycerone phosphotransferase, EC 2.7.1.121
   Glycerone + Phosphoenolpyruvate => Glycerone-phosphate + Pyruvate  (cytosol)
   Genes: car:cauri_1453 or smx:SM11_pD1305
Subsystem: glycerol degradation V

1. (S)-3-Hydroxybutanoyl-CoA:NADP+ oxidoreductase, EC 1.1.1.157, 1.1.1.36
   3-Hydroxybutanoyl-CoA + NADP <=> NADPH + H+ + Acetoacetyl-CoA  (cytosol)
   Genes: mcb:Mycch_0580
Subsystem: acetyl-CoA fermentation to butanoate II

1. epsilon-rhodomycin-T acylhydrolase
   epsilon-Rhodomycin T + H2O <=> 15-Demethoxy-epsilon-rhodomycin + Methanol + H+  (cytosol)
   Genes: ag:AAA83422
2. rxn04527
   (S)-DNPA + 2 H+ <=> 5-Deoxodihydrokalafungin  (cytosol)
   Genes: sdv:BN159_2506
Subsystem: Biosynthesis of type II polyketide products

1. R05506, EC 2.3.1.-, 2.3.1.16
   Benzoyl acetyl-CoA + CoA <=> Benzoyl-CoA + Acetyl-CoA  (cytosol)
   Genes: mcb:Mycch_4001 or mvq:MYVA_1887 or mvq:MYVA_2524 or scz:ABE83_26465 or mauu:NCTC10437_03950 or mgi:Mflv_2025
Subsystem: Ethylbenzene degradation

1. Pyruvate Dehydrogenase, EC 1.2.1.-, 1.2.1.M10, 1.2.4.1
   NAD + CoA + Pyruvate <=> NADH + CO2 + Acetyl-CoA  (cytosol)
   Genes: nen:NCHU2750_48310 or sqz:FQU76_30265 or ais:BUW96_19380 or mva:Mvan_1408 or nsr:NS506_03143 or cthm:CFE_2278 or pmad:BAY61_14600 or sqz:FQU76_30270 or mva:Mvan_0794 or sace:GIY23_15780 or mauu:NCTC10437_04795 or mva:Mvan_1410 or mgro:FZ046_12665 or rid:RIdsm_01061 or mauu:NCTC10437_03509 or gsb:GSUB_12350 or mye:AB431_12210 or cdrk:B9W14_22275 or noh:G5V57_30820 or hym:N008_21590
Subsystem: pyruvate fermentation to acetate and lactate I

1. Glu-Trna(Gln):L-Glutamine Amido-Ligase(Adp-Forming), EC 6.3.5.7
   Glu-tRNA(Gln) + H2O + ATP + L-Glutamine <=> Gln-tRNA(Gln) + ADP + Phosphate + L-Glutamate + H+  (cytosol)
   Genes: mva:Mvan_2114 or mva:Mvan_2117 or mauu:NCTC10437_01966
2. Asp-tRNA(Asn):L-glutamine amido-ligase (ADP-forming), EC 6.3.5.6
   Asn-tRNA(Asn) + ADP + Phosphate + L-Glutamate + 2 H+ <=> Asp-tRNA(Asn) + H2O + ATP + L-Glutamine  (cytosol)
   Genes: mva:Mvan_2114 or mva:Mvan_2117 or mauu:NCTC10437_01966
Subsystem: Aminoacyl-tRNA biosynthesis

1. 4-Hydroxy-2-Oxo-Heptandioate Succinate Semialdehyde-Lyase (Pyruvate-Forming), EC 4.1.2.-, 4.1.2.52
   4-Hydroxy-2-ketopimelate <=> Pyruvate + 4-Oxobutanoate  (cytosol)
   Genes: msm:MSMEG_3346 or mrh:MycrhN_6180 or mgi:Mflv_4105
Subsystem: 4-hydroxyphenylacetate degradation

1. 2,4'-dihydroxyacetophenone oxidoreductase (C-C-bond-cleaving), EC 1.13.11.41
   Resacetophenone + O2 => Formate + 2 H+ + 4-Hydroxybenzoate  (cytosol)
   Genes: shn:Shewana3_0304
2. 4-Hydroxyacetophenone Monooxygenase, EC 1.14.13.84
   4'-Hydroxyacetophenone + NADPH + O2 => H2O + NADP + 4-Hydroxyphenylacetate  (cytosol)
   Genes: mva:Mvan_1842 or mdu:MDUV_26540 or sphb:EP837_01273
Subsystem: Bisphenol degradation

1. GDPmannose:dolichyl-phosphate O-beta-D-mannosyltransferase, EC 2.4.1.83
   GDP-mannose + Dolichyl phosphate + H+ <=> Dolichyl phosphate D-mannose + GDP  (cytosol)
   Genes: agg:C1N71_03770 or nid:NPIRD3C_0773 or mauu:NCTC10437_05034 or sve:SVEN_0440 or mcb:Mycch_3043 or oai:OLEAN_C32750 or pyw:PYWP30_00685
2. Dolichyl-phosphate beta-glucosyltransferase, EC 2.4.1.117
   UDP-glucose + H+ + Dolichyl phosphate <=> Dolichyl beta-D-glucosyl phosphate + UDP  (cytosol)
   Genes: pbf:CFX0092_A0658
Subsystem: N-Glycan biosynthesis

1. S-(Hydroxymethyl)Mycothiol:Nad+ Oxidoreductase, EC 1.1.1.306
   (1S,2R,3R,4S,5S,6R)-2,3,4,5,6-pentahydroxycyclohexyl 2-{[N-acetyl-S-(hydroxymethyl)-L-cysteinyl]amino}-2-deoxy-alpha-D-glucopyranoside + NAD <=> S-Formylmycothiol + NADH + H+  (cytosol)
   Genes: bfa:Bfae_21860 or mauu:NCTC10437_03524
Subsystem: methanol oxidation to carbon dioxide

1. Propionate--Coa Ligase, EC 6.2.1.1, 6.2.1.17
   ATP + CoA + Propionate => PPi + AMP + H+ + Propionyl-CoA  (cytosol)
   Genes: cwo:Cwoe_4442 or rch:RUM_09930 or mauu:NCTC10437_05185 or mva:Mvan_1407 or mgi:Mflv_1959 or mgi:Mflv_4983 or mhd:Marky_1817 or mrb:Mrub_1301 or ati:AL072_28255 or mauu:NCTC10437_01277
Subsystem: beta-alanine biosynthesis II

1. ATP:molybdopterin adenylyltransferase, EC 2.7.7.75
   Molybdopterin + ATP <=> 5'-O-{[({[(5aR,8R,9aR)-2-amino-4-oxo-6-sulfanyl-7-sulfido-3,5,5a,8,9a,10-hexahydro-4H-pyrano[3,2-g]pteridin-8-yl]methoxy}phosphinato)oxy]phosphinato}adenosine + PPi  (cytosol)
   Genes: ssm:Spirs_1630 or mtho:MOTHE_c21860 or rpne:NCTC8284_03738
2. Adenylyl-Molybdopterin:Molybdate Molybdate Transferase (Amp-Forming), EC 2.10.1.1
   Molybdate + 5'-O-{[({[(5aR,8R,9aR)-2-amino-4-oxo-6-sulfanyl-7-sulfido-3,5,5a,8,9a,10-hexahydro-4H-pyrano[3,2-g]pteridin-8-yl]methoxy}phosphinato)oxy]phosphinato}adenosine + H+ <=> Mo-molybdopterin + H2O + AMP  (cytosol)
   Genes: lxl:KDY119_02433 or iva:Isova_2221 or msp:Mspyr1_12990 or aai:AARI_04680 or mgi:Mflv_0152
Subsystem: molybdenum cofactor biosynthesis

1. rxn04476
   dTDP-3-amino-2,3,6-trideoxy-D-threo-hexopyranos-4-ulose + S-Adenosyl-L-methionine => dTDP-3-amino-2,3,6-trideoxy-C-methyl-D-erythro-hexopyranos-4-ulose + S-Adenosyl-homocysteine + H+  (cytosol)
   Genes: ahm:TL08_05820
Subsystem: Biosynthesis of vancomycin group antibiotics

1. FMNH2:NAD+ oxidoreductase, EC 1.5.1.-, 1.5.1.29, 1.5.1.39
   NAD + FMNH2 <=> NADH + FMN + H+  (cytosol)
   Genes: ldb:Ldb2060 or pap:PSPA7_1006
2. FMN reductase, EC 1.5.1.-, 1.5.1.29, 1.5.1.38
   NADPH + FMN + H+ <=> NADP + FMNH2  (cytosol)
   Genes: msp:Mspyr1_18390
Subsystem: Butirosin and neomycin biosynthesis

1. 2-Oxoglutarate dehydrogenase complex, EC 1.2.1.M9, 1.2.4.2, 1.8.1.4
   NAD + CoA + 2-Oxoglutarate <=> NADH + CO2 + Succinyl-CoA  (cytosol)
   Genes: aym:YM304_29650 or nsr:NS506_03143 or cthm:CFE_2278 or pmad:BAY61_14600 or mva:Mvan_0794 or sace:GIY23_15780 or bsd:BLASA_3982 or gsb:GSUB_12350 or mgi:Mflv_2935 or cdrk:B9W14_22275 or hym:N008_21590
Subsystem: superpathway of cytosolic glycolysis (plants), pyruvate dehydrogenase and TCA cycle

1. 4'-demethylrebeccamycin D-glucose-lyase, EC 4.3.3.5
   1,11-dichloro-12-(beta-D-glucopyranosyl)-12,13-dihydro-5H-indolo[2,3-a]pyrrolo[3,4-c]carbazole-5,7(6H)-dione + H2O <=> Dichloroarcyriaflavin A + beta-D-Glucose  (cytosol)
   Genes: ag:BAC10673
Subsystem: rebeccamycin biosynthesis

1. 3-Ketolactose Hydrolase, EC 3.2.1.23
   3-Ketolactose + H2O <=> 3-Keto-beta-D-galactose + beta-D-Glucose  (cytosol)
   Genes: myn:MyAD_22655 or mva:Mvan_5030 or mdu:MDUV_51600 or pgm:PGRAT_12305
Subsystem: lactose degradation II

1. Carbonic acid hydro-lyase, EC 4.2.1.1
   H+ + H2CO3 <=> H2O + CO2  (cytosol)
   Genes: mauu:NCTC10437_03674 or azi:AzCIB_0428 or mva:Mvan_5345
Subsystem: cyanate degradation

1. O3-Acetyl-L-serine acetate-lyase (adding hydrogen sulfide), EC 2.5.1.47
   O-Acetyl-L-serine + Selenide <=> Selenocysteine + Acetate  (cytosol)
   Genes: nfa:PNF1_240 or mauu:NCTC10437_05203 or pfla:Pflav_073950
Subsystem: superpathway of seleno-compound metabolism

1. octanoyl-[acp]:protein N6-octanoyltransferase, EC 2.3.1.181
   Apoprotein + Octanoyl-ACP <=> Protein N6-(octanoyl)lysine + H+ + ACP  (cytosol)
   Genes: mgi:Mflv_2933
Subsystem: Lipoic acid metabolism

1. R07385, EC 3.1.4.4
   Plasmenylethanolamine + H2O <=> 2-Acyl-1-(1-alkenyl)-sn-glycero-3-phosphate + H+ + Aminoethanol  (cytosol)
   Genes: mcg:GL4_0147 or nok:FAY22_18905 or pspu:NA29_15260 or meso:BSQ44_02715
Subsystem: Ether lipid metabolism

1. Acyl-Coa:Malonyl-Coa C-Acyltransferase (Decarboxylating, Oxoacyl-Reducing, Thioester-Hydrolysing And Cyclizing), EC 2.3.1.165
   NADPH + Acetyl-CoA + 3 H+ + 3 Malonyl-CoA => 6-Methylsalicylate + H2O + NADP + 4 CoA + 3 CO2  (cytosol)
   Genes: mgi:Mflv_2690
Subsystem: patulin biosynthesis

1. N-Acetyl-D-galactosaminyl-(N-acetylneuraminyl)-D-galactosyl-D- glucosylceramide N-acetylhexosaminohydrolase, EC 3.2.1.52
   GM2 + H2O <=> N-Acetyl-beta-D-galactosamine + GM3  (cytosol)
   Genes: sst:SSUST3_0785
Subsystem: Glycosphingolipid biosynthesis - ganglio series

1. Udp-N-Acetyl-D-Glucosamine:Undecaprenyl-Phosphate N-Acetyl-D-Glucosamine Phosphotransferase, EC 2.7.8.33
   UDP-N-acetylglucosamine + Undecaprenylphosphate <=> Undecaprenyl diphospho N-acetyl-glucosamine + UMP  (cytosol)
   Genes: msp:Mspyr1_17420
Subsystem: enterobacterial common antigen biosynthesis

1. Salicylate Nadh Oxygen Oxidoreductase 1 Hydroxylating Decarboxylating, EC 1.14.13.1
   NADH + O2 + 2 H+ + SALC => H2O + NAD + CO2 + Catechol  (cytosol)
   Genes: jli:EXU32_08600
Subsystem: Dioxin degradation

1. Atp:3'-Dephospho-Coa 5-Triphosphoribosyltransferase, EC 2.4.2.52, 2.7.8.25
   ATP + Dephospho-CoA <=> 2'-(5''-triphosphoribosyl)-3'-dephospho-CoA + Adenine  (cytosol)
   Genes: auh:AWM75_07060
Subsystem: citrate lyase activation

1. rxn04290, EC 4.2.1.-
   dTDP-4-oxo-6-deoxy-D-glucose => dTDP 1-ester with (6R)-5,6-dihydro-4-hydroxy-6-methyl-5-oxo-2H-pyran + H2O  (cytosol)
   Genes: ag:ABV49606
2. rxn06929, EC 4.2.1.-, 4.2.1.159
   dTDP-4-oxo-6-deoxy-D-glucose => dTDP-3,4-dioxo-2,6-dideoxy-D-glucose + H2O  (cytosol)
   Genes: ag:ABV49606
Subsystem: Polyketide sugar unit biosynthesis

1. 4-amino-5-aminomethyl-2-methylpyrimidine aminohydrolase, EC 3.5.99.2
   NH3 + Toxopyrimidine => (4-amino-2-methylpyrimidin-5-yl)methanaminium + H2O + H+  (cytosol)
   Genes: mauu:NCTC10437_02838 or mva:Mvan_1517
Subsystem: base-degraded thiamine salvage

1. D-Arabinose-5-Phosphate Aldose-Ketose-Isomerase, EC 5.3.1.13
   D-Ribulose5-phosphate <=> D-Arabinose5-phosphate  (cytosol)
   Genes: rce:RC1_3797
Subsystem: superpathway of (Kdo)2-lipid A biosynthesis

1. 7alpha,12alpha-dihydroxy-3-oxochol-4-enoate hydro-lyase, EC 4.2.1.106
   7alpha,12alpha-Dihydroxy-3-oxochol-4-enoate => 12alpha-Hydroxy-3-oxochola-4,6-dienoate + H2O  (cytosol)
   Genes: ag:AAC45413
Subsystem: bile acid 7alpha-dehydroxylation

1. S-Methyl-5'-Thioadenosine Amidohydrolase, EC 3.5.4.31
   H2O + H+ + 5-Methylthioadenosine <=> 5'-Deoxy-5'-methylthioinosine + NH3  (cytosol)
   Genes: mva:Mvan_0863 or mej:Q7A_955
Subsystem: S-methyl-5'-thioadenosine degradation III

1. Isochorismate pyruvate-hydrolase, EC 3.3.2.1
   H2O + Isochorismate <=> 2,3-Dihydroxy-2,3-dihydrobenzoate + Pyruvate  (cytosol)
   Genes: plul:FOB45_02180
Subsystem: Biosynthesis of siderophore group nonribosomal peptides

1. L-Lysine:2-oxoglutarate 6-aminotransferase, EC 2.6.1.36
   2-Oxoglutarate + L-Lysine <=> 2-Aminoadipate 6-semialdehyde + L-Glutamate  (cytosol)
   Genes: mauu:NCTC10437_01354
Subsystem: L-lysine degradation VI

1. clavulanate:NADP+ oxidoreductase
   Clavulanate-9-aldehyde + NADPH + H+ <=> Clavulanate + NADP  (cytosol)
   Genes: sclf:BB341_07840
Subsystem: Clavulanic acid biosynthesis

1. (2S)-2-Amino-4-Deoxychorismate:L-Glutamate Aminotransferase, EC 2.6.1.86
   L-Glutamine + Chorismate <=> 2-amino-2-deoxyisochorismic acid + L-Glutamate  (cytosol)
   Genes: mste:MSTE_00260
Subsystem: phenazine-1-carboxylate biosynthesis

1. RXN-9458.ce
   2 Fe2+ [extracellular] <=> 2 Fe2+ [cytosol]
Subsystem: iron reduction and absorption

1. 3-oxo-stearoyl-[acyl-carrier protein] synthase, EC 2.3.1.41
   2 H+ + Malonyl-CoA + Palmitoyl-ACP <=> CoA + CO2 + 3-Oxostearoyl-[acp]  (cytosol)
Subsystem: superpathway of fatty acid biosynthesis II (plant)

1. rxn41427_c, EC 2.8.1.m
   3 H+ + H2S + L-Aspartate4-semialdehyde + 2 Reduced-ferredoxins <=> H2O + Homocysteine + 2 Oxidized-ferredoxins  (cytosol)
Subsystem: L-methionine biosynthesis IV (archaea)

1. choline transport via diffusion (extracellular to periplasm)
   Choline [extracellular] <=> Choline [cytosol]
Subsystem: type IV lipoteichoic acid biosynthesis (S. pneumoniae)